Tyrosine, Tryptophan, and Phenylalanine Metabolism in Bacteroides sp. D2
Subsystem of Bacteroides sp. D2 (cgj-tang/MAMBO_MCMC_run), a genome-scale metabolic model of Bacteroides sp. D2. It holds 18 reactions and 21 genes.
The model file names no subsystems; reactions are grouped by the subsystem or pathway that their identifiers have in BiGG, VMH, KEGG or MetaCyc, so a group may be only a fragment of its pathway.

reaction | equation | compartment | EC | gene rule | PMID
3-deoxy-D-arabino-heptulosonate 7-phosphate synthetase | D-Erythrose 4-phosphate + H2O + Phosphoenolpyruvate -> 2-Dehydro-3-deoxy-D-arabino-heptonate 7-phosphate + phosphate | cytosol | 4.1.2.15 | 0000000.0.peg.1576 | -
3-dehydroquinate synthase | 2-Dehydro-3-deoxy-D-arabino-heptonate 7-phosphate -> 3-Dehydroquinate + phosphate | cytosol | 4.2.3.4 | 0000000.0.peg.1516 | -
3-dehydroquinate dehydratase, irreversible | 3-Dehydroquinate -> 3-Dehydroshikimate + H2O | cytosol | 4.2.1.10 | 0000000.0.peg.2223 | -
shikimate dehydrogenase | 3-Dehydroshikimate + H+ + NADPH <-> NADP+ + Shikimate | cytosol | 1.1.1.25 | 0000000.0.peg.1275 | -
shikimate kinase | ATP + Shikimate -> ADP + H+ + Shikimate 5-phosphate | cytosol | 2.7.1.71 | 556259.3.peg.2875 | -
3-phosphoshikimate 1-carboxyvinyltransferase | Phosphoenolpyruvate + Shikimate 5-phosphate <-> 5-O-(1-Carboxyvinyl)-3-phosphoshikimate + phosphate | cytosol | 2.5.1.19 | 556259.3.peg.3941 | -
chorismate synthase | 5-O-(1-Carboxyvinyl)-3-phosphoshikimate -> chorismate + phosphate | cytosol | 4.2.3.5 | 556259.3.peg.3818 | -
anthranilate synthase | chorismate + L-glutamine -> anthranilate + L-glutamate(1-) + H+ + pyruvate | cytosol | 4.1.3.27 | 556259.3.peg.5074 and 556259.3.peg.5075 | -
anthranilate phosphoribosyltransferase | anthranilate + 5-Phospho-alpha-D-ribose 1-diphosphate -> Diphosphate + N-(5-Phospho-D-ribosyl)anthranilate | cytosol | 2.4.2.18 | 556259.3.peg.5073 | -
phenylalanine transaminase | 2-Oxoglutarate + L-phenylalanine <-> L-glutamate(1-) + keto-phenylpyruvate | cytosol | 2.6.1.58 | 0000000.0.peg.1575 or 0000000.0.peg.2904 or 0000000.0.peg.658 | -
tyrosine transaminase | 2-Oxoglutarate + L-tyrosine <-> 3-(4-hydroxyphenyl)pyruvate + L-glutamate(1-) | cytosol | 2.6.1.5 | 0000000.0.peg.1575 or 0000000.0.peg.2904 or 0000000.0.peg.658 | -
Tryptophanase (L-tryptophan) | H2O + L-tryptophan <-> Indole + Ammonium + pyruvate | cytosol | 4.1.99.1 | 0000000.0.peg.3402 | -
chorismate mutase | chorismate -> Prephenate | cytosol | 5.4.99.5 | 556259.3.peg.1576 | -
prephenate dehydrogenase | NAD+ + Prephenate -> 3-(4-hydroxyphenyl)pyruvate + CO2 + NADH | cytosol | 1.3.1.12 | 556259.3.peg.1577 | -
PrephenateNADP+ oxidoreductase(decarboxylating) | NADP+ + Prephenate -> 3-(4-hydroxyphenyl)pyruvate + CO2 + NADPH | cytosol | 1.3.1.13 | 0000000.0.peg.1577 | -
prephenate dehydratase | H+ + Prephenate -> CO2 + H2O + keto-phenylpyruvate | cytosol | 4.2.1.51 | 556259.3.peg.1574 | -
indole-3-glycerol-phosphate synthase | 1-(2-Carboxyphenylamino)-1-deoxy-D-ribulose 5-phosphate + H+ -> C-(3-Indolyl)-glycerol 3-phosphate + CO2 + H2O | cytosol | 4.1.1.48 | 556259.3.peg.5072 | -
tryptophan synthase (indoleglycerol phosphate) | C-(3-Indolyl)-glycerol 3-phosphate + L-serine -> Glyceraldehyde 3-phosphate + H2O + L-tryptophan | cytosol | 4.2.1.20 | 556259.3.peg.5070 and 556259.3.peg.5076 | -

Genes: 556259.3.peg.5073, 556259.3.peg.5074, 556259.3.peg.5075, 556259.3.peg.1576, 556259.3.peg.3818, 0000000.0.peg.1576, 0000000.0.peg.1516, 0000000.0.peg.2223, 556259.3.peg.5072, 0000000.0.peg.1575, 0000000.0.peg.2904, 0000000.0.peg.658, 556259.3.peg.1577, 0000000.0.peg.1577, 556259.3.peg.1574, 556259.3.peg.3941, 0000000.0.peg.1275, 556259.3.peg.2875, 0000000.0.peg.3402, 556259.3.peg.5070, 556259.3.peg.5076